Glutamate metabolism in Escherichia coli KTE77
Subsystem of AGORA2 Escherichia coli KTE77, a genome-scale metabolic model of Escherichia coli KTE77, version 2.01. It holds 12 reactions and 20 genes.

reaction | equation | compartment | EC | gene rule | PMID
GLUHL: D-Glutamate hydro-lyase (cyclizing) | D-Glutamate <-> 5-Oxo-D-proline + H2O | cytosol | - | A1UQ_RS06915 | -
GLUR: glutamate racemase | D-Glutamate <-> L-glutamate | cytosol | 5.1.1.3 | 1182684.3.4563.peg | -
ABTAr: 4-aminobutyrate transaminase | 4-Aminobutanoate + 2-Oxoglutarate <-> L-glutamate + Succinic semialdehyde | cytosol | 2.6.1.19 | A1UQ_RS13530 or A1UQ_RS06570 | -
ALATA_L: L-Alanine Transaminase | 2-Oxoglutarate + L-alanine <-> L-glutamate + Pyruvate | cytosol | 2.6.1.2 | 1182684.3.2867.peg | -
G1PT: ATP:L-glutamate 1-phosphotransferase | ATP + L-glutamate + H+ <-> ADP + L-Glutamyl 1-phosphate | cytosol | - | A1UQ_RS05275 or WP_000111269.1 | -
GLNS: Glutamine Synthetase | ATP + L-glutamate + Ammonium -> ADP + L-glutamine + H+ + phosphate | cytosol | 6.3.1.2 | 1182684.3.4461_18.peg | -
GLUN: glutaminase | L-glutamine + H2O -> L-glutamate + Ammonium | cytosol | 1.4.1.13, 1.4.7.1, 3.5.1.2, 3.5.1.38, 4.3.3.6, 6.3.4.2, 6.3.5.2, 6.3.5.4, 6.3.5.5 | 1182684.3.1975.peg or 1182684.3.926.peg | -
GLUDC: Glutamate Decarboxylase | L-glutamate + H+ -> 4-Aminobutanoate + CO2 | cytosol | 4.1.1.15 | (A1UQ_RS12755 or A1UQ_RS02390) or (WP_001300904.1 or WP_001564388.1) | -
GLUOX: L-Glutamate:NADP+ oxidoreductase (transaminating) | 2 L-glutamate + NADP+ <-> 2-Oxoglutarate + L-glutamine + H+ + NADPH | cytosol | 1.4.1.13 | (A1UQ_RS06860 or A1UQ_RS03830) and A1UQ_RS03835 | -
GLUSx: glutamate synthase (NADH2) | 2-Oxoglutarate + L-glutamine + H+ + NADH -> 2 L-glutamate + NAD+ | cytosol | 1.4.1.13 | 1182684.3.3807_1.peg or 1182684.3.3808_2.peg | -
P5CD: 1-pyrroline-5-carboxylate dehydrogenase | 1-Pyrroline-5-carboxylate + 2 H2O + NAD+ -> L-glutamate + H+ + NADH | cytosol | 1.5.1.12 | A1UQ_RS14815 | -
PUTA3: 1-pyrroline-5-carboxylate dehydrogenase | L-Glutamate 5-semialdehyde + H2O + NAD+ -> L-glutamate + 2 H+ + NADH | cytosol | 1.5.1.12 | A1UQ_RS14815 | -